One subsystem of UTI89 (PaulineGHG/aucomana), a genome-scale metabolic model of an organism or community that the file does not name: 8 reactions and 28 genes.

1. fumarate hydratase class II
   (S)-malate ⇌ H2O + fumarate  (cytosol)
   Genes: (UTI89_C4715) or (UTI89_C1799) or (UTI89_C1800)

2. fumarate reductase 13 kDa hydrophobic protein
   an electron-transfer quinone + succinate ⇌ an electron-transfer quinol + fumarate  (cytosol)
   Genes: (UTI89_C4753) or (UTI89_C4754) or (UTI89_C0720) or (UTI89_C0719) or (UTI89_C4751) or (UTI89_C4752) or (UTI89_C0718) or (UTI89_C0120) or (UTI89_C0717)

3. malate dehydrogenase
   (S)-malate + NAD+ ⇌ oxaloacetate + NADH + H+  (cytosol)
   Genes: (UTI89_C3667) or (UTI89_C1697) or (UTI89_C0804) or (UTI89_C4117) or (UTI89_C2490)

4. putative citrate synthase
   acetyl-CoA + H2O + oxaloacetate → citrate + CoA + H+  (cytosol)
   Genes: (UTI89_C0364) or (UTI89_C0715) or (UTI89_C0716)

5. aconitate hydratase 2
   citrate ⇌ cis-aconitate + H2O  (cytosol)
   Genes: (UTI89_C1547) or (UTI89_C0131) or (UTI89_C0769)

6. cis-aconitate hydratase
   cis-aconitate + H2O ⇌ D-threo-isocitrate  (cytosol)
   Genes: (UTI89_C0131) or (UTI89_C1547) or (UTI89_C0769)

7. NADP Isocitrate dehydrogenase
   D-threo-isocitrate + NADP+ ⇌ 2-oxoglutarate + CO2 + NADPH  (cytosol)
   Genes: UTI89_C1266

8. succinyl-CoA synthetase
   succinate + CoA + ATP ⇌ succinyl-CoA + ADP + phosphate  (cytosol)
   Genes: (UTI89_C4635 and UTI89_C0724) or (UTI89_C0723) or (UTI89_C0724) or (UTI89_C4635) or (UTI89_C4634)

Subsystem: TCA cycle V (2-oxoglutarate synthase)